Generated by homology with MetaCyc database (JunGeng/Microbiota-D3): (5Z)-dodecenoate biosynthesis II
Organism: an organism or community that the file does not name
4 reactions and 5 genes.

reaction | equation | compartment | EC | gene rule | PMID
RXN-18461: decanoate oxidase | Decanoyl-ACP + oxygen => hydrogen peroxide + O-(S-2E-decenoylpantetheine-4'-phosphoryl)-L-serine residue | system | 1.3.3.6 | WP_004607370.1 | -
5.3.3.14-RXN: trans-2-decenoyl-ACP isomerase;(2E)-dec-2-enoyl-[acp] isomerase;trans-2-decenoyl-[acyl-carrier-protein] isomerase;trans-2-decenoyl-[acyl-carrier protein] isomerase | O-(S-2E-decenoylpantetheine-4'-phosphoryl)-L-serine residue <=> Cis-delta-3-decenoyl-ACPs | system | 5.3.3.14 | WP_004607370.1 or WP_004607373.1 | -
RXN0-2141: (5Z)-3-oxo-dodec-5-enoyl-[acp] synthase;beta-keto-cis-Delta5-dodecenoyl-[acp] synthase | Cis-delta-3-decenoyl-ACPs + Malonyl-acyl-carrierprotein- + H+ => Acyl carrier protein + CO2 + O-[S-3-oxo-(5Z-dodecenoylpantetheine)-4'-phosphoryl]-L-serine residue | system | 2.3.1.179, 2.3.1.41 | WP_004607375.1 | 11566998
RXN0-2142: 3-oxo-cis-Delta5-dodecenoyl-[acp] reductase | NADPH + H+ + O-[S-3-oxo-(5Z-dodecenoylpantetheine)-4'-phosphoryl]-L-serine residue => NADP+ + O-[S-(3R)-hydroxy-(5Z)-dodecenoylpantetheine-4'-phosphoryl]-L-serine residue | system | 1.1.1.100 | WP_004604936.1 or WP_004607376.1 | -